Pentose phosphate pathway in Mycobacterium arupense
Subsystem of 342002.0 (lanl/friendlyNets), a genome-scale metabolic model of Mycobacterium arupense. It holds 10 reactions and 9 genes.
The model file names no subsystems; reactions are grouped by the subsystem or pathway that their identifiers have in BiGG, VMH, KEGG or MetaCyc, so a group may be only a fragment of its pathway.

- D-Ribose + ATP -> ADP + H+ + ribose-5-phosphate in the cytosol. ATP:D-ribose 5-phosphotransferase (EC 2.7.1.15), encoded by WP_276037779.1.
- ribose-5-phosphate <-> D-Ribulose5-phosphate in the cytosol. D-ribose-5-phosphate aldose-ketose-isomerase (EC 5.3.1.6), encoded by WP_046187632.1.
- D-Ribulose5-phosphate <-> D-Xylulose5-phosphate in the cytosol. D-Ribulose-5-phosphate 3-epimerase (EC 5.1.3.1), encoded by WP_046188039.1.
- Phosphate + D-Xylulose5-phosphate -> H2O + Glyceraldehyde3-phosphate + Acetylphosphate in the cytosol. D-Xylulose 5-phosphate D-glyceraldehyde-3-phosphate-lyase (adding phosphate; acetyl-phosphate-forming) (EC 4.1.2.22, 4.1.2.9), encoded by WP_276037382.1.
- Sedoheptulose7-phosphate + Glyceraldehyde3-phosphate <-> D-fructose-6-phosphate + D-Erythrose4-phosphate in the cytosol. sedoheptulose-7-phosphate:D-glyceraldehyde-3-phosphate glyceronetransferase (EC 2.2.1.2), encoded by WP_046188059.1.
- deoxyribose-5-phosphate <-> Acetaldehyde + Glyceraldehyde3-phosphate in the cytosol. 2-deoxy-D-ribose-5-phosphate acetaldehyde-lyase (D-glyceraldehyde-3-phosphate-forming) (EC 4.1.2.4), encoded by WP_046190359.1.
- ATP + ribose-5-phosphate -> AMP + H+ + PRPP in the cytosol. ATP:D-ribose-5-phosphate diphosphotransferase (EC 2.7.6.1), no gene assigned.
- 6-phospho-D-glucono-1-5-lactone + H2O -> H+ + 6-Phospho-D-gluconate in the cytosol. 6-Phospho-D-glucono-1,5-lactone lactonohydrolase (EC 3.1.1.31), encoded by WP_276037493.1.
- NADP + 6-Phospho-D-gluconate -> NADPH + CO2 + D-Ribulose5-phosphate in the cytosol. 6-Phospho-D-gluconate:NADP+ 2-oxidoreductase (decarboxylating) (EC 1.1.1.351, 1.1.1.44), encoded by WP_046189060.1 or WP_046190787.1.
- ADP + H+ + deoxyribose-5-phosphate <-> Thyminose + ATP in the cytosol. Deoxyribokinase (EC 2.7.1.15), encoded by WP_276037779.1.

Genes: WP_046187632.1, WP_276037779.1, WP_046188039.1, WP_276037493.1, WP_046188059.1, WP_046190359.1, WP_046189060.1, WP_046190787.1, WP_276037382.1